Tyrosine metabolism in Campylobacter jejuni subsp jejuni LMG 9081
Subsystem of AGORA2 Campylobacter jejuni subsp jejuni LMG 9081, a genome-scale metabolic model of Campylobacter jejuni subsp jejuni LMG 9081, version 2.01. It holds 7 reactions and 11 genes.

1. 3, 4-Dihydroxyphenylethyleneglycol:NAD+ Oxidoreductase (34DHOXPEGOX), EC 1.1.1.1
   3,4-Dihydroxymandelaldehyde + H+ + NADH <=> 3,4-Dihydroxyphenylethyleneglycol + NAD+  (cytosol)
   Genes: WP_002885812.1 or CJE139_RS06725

2. Arogenate dehydrogenase (NAD+) (L_AROND), EC 1.3.1.43
   L-Arogenate + NAD+ <=> CO2 + NADH + L-tyrosine  (cytosol)
   Genes: 889248.3.1352_24.peg

3. 2-iminoacetate synthase (2IMZS)
   S-Adenosyl-L-methionine + NADPH + L-tyrosine <=> 5-Deoxyadenosine + H+ + Iminoglycine + L-methionine + NADP+ + p-Cresol  (cytosol)
   Genes: 889248.3.1052.peg

4. Tyrosine Transaminase (TYRTA), EC 2.6.1.1, 2.6.1.5, 2.6.1.57, 2.6.1.9
   2-Oxoglutarate + L-tyrosine <=> 3-(4-hydroxyphenyl)pyruvate + L-glutamate  (cytosol)
   Genes: 889248.3.1017_21.peg or 889248.3.1242_21.peg or 889248.3.320_17_20.peg or 889248.3.320_17_20.peg

5. prephenate dehydrogenase (PPND), EC 1.3.1.12
   NAD+ + Prephenate => 3-(4-hydroxyphenyl)pyruvate + CO2 + NADH  (cytosol)
   Genes: 889248.3.1352_24.peg

6. PrephenateNADP+ oxidoreductase(decarboxylating) (PPND2), EC 1.3.1.13
   NADP+ + Prephenate => 3-(4-hydroxyphenyl)pyruvate + CO2 + NADPH  (cytosol)
   Genes: CJE139_RS01545 or WP_002851653.1

7. ATP:[protein]-L-tyrosine O-phosphotransferase (receptor-type) (PTPT)
   ATP + H+ + Protein tyrosine <=> Protein Tyrosine Phosphate + ADP  (cytosol)
   Genes: WP_002867433.1 or WP_002853148.1